Model Exported from COBRA Toolbox (emilpaulitz/PCM): Galactose metabolism
Organism: an organism or community that the file does not name
11 reactions and 12 genes.

- ITP + D-Tagatose 6-phosphate → IDP + D-Tagatose 1,6-bisphosphate in the chloroplast. ITP:D-tagatose 6-phosphate 1-phosphotransferase (EC 2.7.1.11), encoded by LOC101253771 or LOC101266704.
- H2O, water + Sucrose → Glucose + D-Fructose in the chloroplast. sucrose glucohydrolase (EC 3.2.1.10, 3.2.1.20, 3.2.1.26, 3.2.1.48), encoded by LOC101255835. Evidence and GPR from Uniprot or BRENDA
- Raffinose + alpha-D-Galactosyl-(1->3)-1D-myo-inositol → myo-Inositol + Stachyose in the chloroplast. 1-alpha-D-galactosyl-myo-inositol:raffinose galactosyltransferase (EC 2.4.1.67), encoded by unknown gene. Evidence and GPR from Uniprot or BRENDA
- 2 H+, proton + Glucose 1-phosphate ⇌ alpha-D-Glucose 6-phosphate in the chloroplast. alpha-D-Glucose 1-phosphate 1,6-phosphomutase (EC 5.4.2.2), encoded by LOC101267287 or lcl_NC_015440.3_prot_XP_004234144.1_240.
- Adenosine 5-triphosphate + H+, proton + alpha-D-Glucose ⇌ Adenosine 5-diphosphate + alpha-D-Glucose 6-phosphate in the chloroplast. ATP:alpha-D-glucose 6-phosphotransferase (EC 2.7.1.1, 2.7.1.2), encoded by HXK4.
- Adenosine 5-triphosphate + H+, proton + alpha-D-Galactose ⇌ Adenosine 5-diphosphate + alpha-D-Galactose 1-phosphate in the chloroplast. ATP:alpha-D-galactose 1-phosphotransferase (EC 2.7.1.6), encoded by Potri.008G102800 or Potri.010G148100. Evidence and GPR from Uniprot or BRENDA
- UDP-Glucose + alpha-D-Galactose 1-phosphate ⇌ UDP-alpha-D-galactose + 2 H+, proton + Glucose 1-phosphate in the chloroplast. UDP-glucose:alpha-D-galactose-1-phosphate uridylyltransferase (EC 2.7.7.12), no gene assigned. Evidence and GPR from Uniprot or BRENDA
- Uridine triphosphate + alpha-D-Galactose 1-phosphate ⇌ Diphosphate, Pyrophosphate + UDP-alpha-D-galactose + H+, proton in the chloroplast. UTP:alpha-D-galactose-1-phosphate uridylyltransferase (EC 2.7.7.10, 2.7.7.64), encoded by Potri.002G077400 or Potri.005G183200 or Potri.019G034400 or Potri.006G233200. Evidence and GPR from Uniprot or BRENDA
- Adenosine 5-triphosphate + H+, proton + D-Tagatose 6-phosphate → Adenosine 5-diphosphate + D-Tagatose 1,6-bisphosphate in the chloroplast. ATP:D-tagatose-6-phosphate 1-phosphotransferase (EC 2.7.1.11), encoded by LOC101253771 or LOC101266704.
- Cytidine triphosphate + H+, proton + D-Tagatose 6-phosphate → CDP + D-Tagatose 1,6-bisphosphate in the chloroplast. CTP:D-tagatose 6-phosphate 1-phosphotransferase (EC 2.7.1.11), encoded by LOC101253771 or LOC101266704.
- Uridine triphosphate + H+, proton + D-Tagatose 6-phosphate → Uridine diphosphate + D-Tagatose 1,6-bisphosphate in the chloroplast. UTP:D-tagatose 6-phosphate 1-phosphotransferase (EC 2.7.1.11), encoded by LOC101253771 or LOC101266704.

Genes: LOC101267287, lcl_NC_015440.3_prot_XP_004234144.1_240, HXK4, LOC101253771, LOC101266704, LOC101255835, Potri.008G102800, Potri.010G148100, Potri.002G077400, Potri.005G183200, Potri.019G034400, Potri.006G233200